438033.10 (emmamglass/ProbioticsAndWomensHealth): Biotin metabolism
Organism: Ruminococcus gauvreauii
3 reactions and 3 genes.
The model file names no subsystems; reactions are grouped by the subsystem or pathway that their identifiers have in BiGG, VMH, KEGG or MetaCyc, so a group may be only a fragment of its pathway.
Gene identifiers with a prefix, such as rto:RTO_30410, appear to be sequence matches in KEGG and can belong to other species.

- BIOT + ATP -> Biotinyl-5-AMP + PPi in the cytosol. Biotin:CoA ligase (AMP-forming) (EC 6.2.1.11, 6.3.4.10, 6.3.4.11), encoded by rto:RTO_30410 or wci:WS105_0555.
- Apo-[carboxylase] + Biotinyl-5-AMP <-> AMP + 2 H+ + Holo-[carboxylase] in the cytosol. Biotinyl-5'-AMP:apo-[carboxylase] ligase (AMP-forming) (EC 6.3.4.10, 6.3.4.11, 6.3.4.15), encoded by rto:RTO_30410 or wci:WS105_0555.
- S-Adenosyl-L-methionine + Malonyl-CoA <-> Malonyl-CoA methyl ester + S-Adenosyl-homocysteine in the cytosol. S-Adenosyl-L-Methionine:Malonyl-Coa O-Methyltransferase (EC 2.1.1.197), encoded by bsj:UP17_02265.

Genes: rto:RTO_30410, wci:WS105_0555, bsj:UP17_02265